One subsystem of Path2Models BMID000000142569, a genome-scale metabolic model of Streptococcus suis A7: 69 reactions and 46 genes.
The model assigns no subsystems; reactions are grouped by the KEGG pathway of their KEGG reaction, so a group may be only a fragment of its pathway. Arrows are two-way because the pipeline did not curate directions.

reaction | equation | compartment | EC | gene rule | PMID
ATP:UMP phosphotransferase | UDP + ADP ⇌ ATP + UMP(2-) | intracellular | 2.7.4.14, 2.7.4.22, 2.7.4.25, 2.7.4.4 | SSUA7_1172 or SSUA7_1120 | -
UMP:diphosphate phospho-alpha-D-ribosyltransferase | uracil + 5-phosphoribosyl diphosphate ⇌ diphosphate(3-) + UMP(2-) | intracellular | 2.4.2.9 | SSUA7_0732 or SSUA7_1384 | -
Orotidine-5'-phosphate:diphosphate phospho-alpha-D-ribosyl-transferase | orotate + 5-phosphoribosyl diphosphate ⇌ diphosphate(3-) + orotidine 5'-phosphate(3-) | intracellular | 2.4.2.10 | SSUA7_0882 | -
orotidine-5'-phosphate carboxy-lyase (UMP-forming) | H(+) + orotidine 5'-phosphate(3-) ⇌ CO(2) + UMP(2-) | intracellular | 4.1.1.23 | SSUA7_0884 | -
ATP:uridine 5'-phosphotransferase | H(+) + ADP + UMP(2-) ⇌ uridine + ATP | intracellular | 2.7.1.48 | SSUA7_1463 | -
UTP:uridine 5'-phosphotransferase | 2 H(+) + UDP + UMP(2-) ⇌ UTP (3-) + uridine | intracellular | 2.7.1.48 | SSUA7_1463 | -
GTP:uridine 5'-phosphotransferase | H(+) + uridine + GTP ⇌ H(+) + GDP(2-) + UMP(2-) | intracellular | 2.7.1.48 | SSUA7_1463 | -
GTP:cytidine 5'-phosphotransferase | H(+) + cytidine + GTP ⇌ H(+) + GDP(2-) + CMP | intracellular | 2.7.1.-, 2.7.1.48 | SSUA7_1463 | -
ITP:uridine 5'-phosphotransferase | 2 H(+) + UMP(2-) + IDP ⇌ uridine + ITP(3-) | intracellular | 2.7.1.48 | SSUA7_1463 | -
ITP:cytidine 5'-phosphotransferase | 2 H(+) + CMP + IDP ⇌ cytidine + ITP(3-) | intracellular | 2.7.1.48 | SSUA7_1463 | -
ATP:cytidine 5'-phosphotransferase | H(+) + CMP + ADP ⇌ ATP + cytidine | intracellular | 2.7.1.-, 2.7.1.48, 2.7.1.76 | SSUA7_1463 | -
UTP:cytidine 5'-phosphotransferase | 2 H(+) + UDP + CMP ⇌ UTP (3-) + cytidine | intracellular | 2.7.1.48 | SSUA7_1463 | -
dATP:cytidine 5'-phosphotransferase | H(+) + CMP + dADP ⇌ dATP + cytidine | intracellular | 2.7.1.48 | SSUA7_1463 | -
dGTP:cytidine 5'-phosphotransferase | 2 H(+) + CMP + dGDP ⇌ cytidine + dGTP(3-) | intracellular | 2.7.1.48 | SSUA7_1463 | -
dTTP:cytidine 5'-phosphotransferase | 2 H(+) + dTDP + CMP ⇌ cytidine + dTTP(3-) | intracellular | 2.7.1.48 | SSUA7_1463 | -
dCTP:cytidine 5'-phosphotransferase | 2 H(+) + CMP + dCDP ⇌ cytidine + dCTP(3-) | intracellular | 2.7.1.48 | SSUA7_1463 | -
dUTP:cytidine 5'-phosphotransferase | 2 H(+) + CMP + dUDP ⇌ cytidine + dUTP(3-) | intracellular | 2.7.1.48 | SSUA7_1463 | -
Cytidine-5'-monophosphate phosphohydrolase | H2O + CMP ⇌ cytidine + phosphate | intracellular | 3.1.3.1, 3.1.3.2, 3.1.3.5 | SSUA7_1372 | -
Cytidine aminohydrolase | H(+) + H2O + cytidine ⇌ NH4(+) + uridine | intracellular | 3.5.4.5 | SSUA7_0950 | -
UTP:ammonia ligase (ADP-forming) | 2 H(+) + CTP(3-) + ADP + phosphate ⇌ UTP (3-) + NH4(+) + ATP | intracellular | 6.3.4.2 | SSUA7_0314 | -
dCMP aminohydrolase | H(+) + H2O + dCMP(2-) ⇌ NH4(+) + dUMP | intracellular | 3.5.4.12, 3.5.4.14 | SSUA7_1454 | -
dUTP nucleotidohydrolase | H2O + dUTP(3-) ⇌ H(+) + diphosphate(3-) + dUMP | intracellular | 3.6.1.19, 3.6.1.23 | SSUA7_1854 or SSUA7_1537 | -
ATP:dUMP phosphotransferase | dUDP + ADP ⇌ dUMP + ATP | intracellular | 2.7.4.14, 2.7.4.22, 2.7.4.25, 2.7.4.4, 2.7.4.9, 2.7.4.- | SSUA7_0615 | -
ATP:deoxyuridine 5'-phosphotransferase | H(+) + dUMP + ADP ⇌ ATP + 2'-deoxyuridine | intracellular | 2.7.1.21, 2.7.1.76 | SSUA7_0783 | -
Deoxycytidine aminohydrolase | H(+) + H2O + 2'-deoxycytidine ⇌ NH4(+) + 2'-deoxyuridine | intracellular | 3.5.4.14, 3.5.4.5 | SSUA7_0950 | -
deoxyuridine:orthophosphate 2-deoxy-D-ribosyltransferase | 2'-deoxyuridine + phosphate ⇌ uracil + 2-deoxy-alpha-D-ribose 1-phosphate(2-) | intracellular | 2.4.2.1, 2.4.2.2, 2.4.2.23, 2.4.2.4 | SSUA7_1281 or SSUA7_1282 | -
Uridine:phosphate alpha-D-ribosyltransferase | uridine + phosphate ⇌ uracil + alpha-D-ribose 1-phosphate(2-) | intracellular | 2.4.2.2, 2.4.2.3 | SSUA7_0687 | -
Cytidine:orthophosphate alpha-D-ribosyltransferase | cytidine + phosphate ⇌ alpha-D-ribose 1-phosphate(2-) + cytosine | intracellular | 2.4.2.2 | SSUA7_0952 | -
Cytidine ribohydrolase | H2O + cytidine ⇌ beta-D-ribose + cytosine | intracellular | 3.2.2.1, 3.2.2.3, 3.2.2.8 | SSUA7_0952 | -
5,10-Methylenetetrahydrofolate:dUMP C-methyltransferase | (6R)-5,10-methylenetetrahydrofolate + dUMP ⇌ dTMP + dihydrofolate(2-) | intracellular | 2.1.1.45 | SSUA7_0774 | -
ATP:dTMP phosphotransferase | dTDP + ADP ⇌ dTMP + ATP | intracellular | 2.7.4.12, 2.7.4.9 | SSUA7_0615 | -
Thymidylate 5'-phosphohydrolase | H2O + dTMP ⇌ thymidine + phosphate | intracellular | 3.1.3.35, 3.1.3.5 | SSUA7_1372 | -
ATP:thymidine 5'-phosphotransferase | H(+) + dTMP + ADP ⇌ ATP + thymidine | intracellular | 2.7.1.21 | SSUA7_0783 | -
UTP:RNA uridylyltransferase | diphosphate(3-) + A 3'-phosphopolynucleotide ⇌ UTP (3-) + A 3'-phosphopolynucleotide | intracellular | 2.7.7.48, 2.7.7.52, 2.7.7.6 | SSUA7_0095 or SSUA7_0118 or SSUA7_0119 or SSUA7_0313 or SSUA7_0383 | -
polyribonucleotide:phosphate uridylyltransferase | UDP + A 3'-phosphopolynucleotide ⇌ A 3'-phosphopolynucleotide + phosphate | intracellular | 2.7.7.8 | SSUA7_1748 | -
CTP:RNA cytidylyltransferase (DNA-directed) | A 3'-phosphopolynucleotide + CTP(3-) ⇌ diphosphate(3-) + A 3'-phosphopolynucleotide | intracellular | 2.7.7.48, 2.7.7.6 | SSUA7_0095 or SSUA7_0118 or SSUA7_0119 or SSUA7_0313 or SSUA7_0383 | -
polyribonucleotide:phosphate cytidylyltransferase | CDP + A 3'-phosphopolynucleotide ⇌ A 3'-phosphopolynucleotide + phosphate | intracellular | 2.7.7.8 | SSUA7_1748 | -
Deoxycytidine triphosphate:DNA deoxynucleotidyltransferase (DNA-directed) | diphosphate(3-) + DNA ⇌ dCTP(3-) + DNA | intracellular | 2.7.7.7 | SSUA7_0002 or SSUA7_0497 or SSUA7_0616 or SSUA7_1222 or SSUA7_1374 or SSUA7_1459 or SSUA7_1774 | -
dCTP:uridine 5'-phosphotransferase | 2 H(+) + dCDP + UMP(2-) ⇌ uridine + dCTP(3-) | intracellular | 2.7.1.48 | SSUA7_1463 | -
2'-Deoxyuridine 5'-triphosphate:oxydized-thioredoxin 2'-oxidoreductase | thioredoxin + CTP(3-) ⇌ thioredoxin disulfide + H2O + dCTP(3-) | intracellular | 1.17.4.2 | SSUA7_1931 | -
ATP:dCDP phosphotransferase | H(+) + ATP + dCDP ⇌ dCTP(3-) + ADP | intracellular | 2.7.4.6 | SSUA7_0779 | -
2'-Deoxyuridine 5'-diphosphate:oxidized-thioredoxin 2'-oxidoreductase | thioredoxin + UDP ⇌ thioredoxin disulfide + H2O + dUDP | intracellular | 1.17.4.1 | SSUA7_1058 or SSUA7_1060 | -
dUTP:uridine 5'-phosphotransferase | 2 H(+) + dUDP + UMP(2-) ⇌ uridine + dUTP(3-) | intracellular | 2.7.1.48 | SSUA7_1463 | -
2'-Deoxyuridine 5'-triphosphate:oxydized-thioredoxin 2'-oxidoreductase | thioredoxin disulfide + H2O + dUTP(3-) ⇌ UTP (3-) + thioredoxin | intracellular | 1.17.4.2 | SSUA7_1931 | -
NADPH:oxidized-thioredoxin oxidoreductase | H(+) + thioredoxin disulfide + NADPH ⇌ thioredoxin + NADP(+) | intracellular | 1.6.4.5, 1.8.1.9 | SSUA7_1564 or SSUA7_1808 | -
2'-Deoxycytidine diphosphate:oxidized-thioredoxin 2'-oxidoreductase | thioredoxin + CDP ⇌ thioredoxin disulfide + H2O + dCDP | intracellular | 1.17.4.1 | SSUA7_1058 or SSUA7_1060 | -
ATP:dCMP phosphotransferase | dCDP + ADP ⇌ dCMP(2-) + ATP | intracellular | 2.7.4.14, 2.7.4.25, 2.7.4.- | SSUA7_1120 | -
2'-Deoxycytidine 5'-monophosphate phosphohydrolase | H2O + dCMP(2-) ⇌ 2'-deoxycytidine + phosphate | intracellular | 3.1.3.-, 3.1.3.5 | SSUA7_1372 | -
dCDP nucleotidohydrolase | H2O + dCDP ⇌ H(+) + dCMP(2-) + phosphate | intracellular | 3.6.1.12, 3.6.1.15, 3.6.1.19, 3.6.1.6, 3.6.1.9 | SSUA7_1120 | -
ATP:UDP phosphotransferase | H(+) + UDP + ATP ⇌ UTP (3-) + ADP | intracellular | 2.7.4.6 | SSUA7_0779 | -
UTP:L-glutamine amido-ligase (ADP-forming) | 2 H(+) + CTP(3-) + ADP + L-glutamate + phosphate ⇌ UTP (3-) + H2O + ATP + L-glutamine zwitterion | intracellular | 6.3.4.2 | SSUA7_0314 | -
hydrogen-carbonate:L-glutamine amido-ligase (ADP-forming, carbamate-phosphorylating) | H2O + 2 ATP + L-glutamine zwitterion + bicarbonate ⇌ 2 H(+) + carbamoyl phosphate(2-) + 2 ADP + L-glutamate + phosphate | intracellular | 6.3.5.5 | SSUA7_0734 or SSUA7_0735 | -
carbamoyl-phosphate:L-aspartate carbamoyltransferase | H(+) + N-carbamoyl-L-aspartate(2-) + phosphate ⇌ carbamoyl phosphate(2-) + L-aspartate(1-) | intracellular | 2.1.3.2 | SSUA7_0733 | -
Uridine triphosphate pyrophosphohydrolase | H(+) + diphosphate(3-) + UMP(2-) ⇌ UTP (3-) + H2O | intracellular | 3.1.3.31, 3.1.4.1, 3.6.1.19, 3.6.1.23, 3.6.1.8, 3.6.1.9 | SSUA7_1537 | -
ATP:dUDP phosphotransferase | H(+) + ATP + dUDP ⇌ dUTP(3-) + ADP | intracellular | 2.7.4.6 | SSUA7_0779 | -
dATP:uridine 5'-phosphotransferase | H(+) + dADP + UMP(2-) ⇌ dATP + uridine | intracellular | 2.7.1.48 | SSUA7_1463 | -
dGTP:uridine 5'-phosphotransferase | 2 H(+) + dGDP + UMP(2-) ⇌ uridine + dGTP(3-) | intracellular | 2.7.1.48 | SSUA7_1463 | -
dTTP:uridine 5'-phosphotransferase | 2 H(+) + dTDP + UMP(2-) ⇌ uridine + dTTP(3-) | intracellular | 2.7.1.48 | SSUA7_1463 | -
deoxythymidine triphosphate:DNA deoxynucleotidyltransferase (DNA-directed) | diphosphate(3-) + DNA ⇌ dTTP(3-) + DNA | intracellular | 2.7.7.7 | SSUA7_0002 or SSUA7_0497 or SSUA7_0616 or SSUA7_1222 or SSUA7_1374 or SSUA7_1459 or SSUA7_1774 | -
ATP:dTDP phosphotransferase | H(+) + dTDP + ATP ⇌ dTTP(3-) + ADP | intracellular | 2.7.4.6 | SSUA7_0779 | -
Uridine 5'-monophosphate phosphohydrolase | H2O + UMP(2-) ⇌ uridine + phosphate | intracellular | 3.1.3.1, 3.1.3.2, 3.1.3.25, 3.1.3.31, 3.1.3.5, 3.1.4.16 | SSUA7_1372 | -
(S)-dihydroorotate:fumarate oxidoreductase | orotate + succinate(2-) ⇌ (S)-dihydroorotate + fumarate(2-) | intracellular | 1.3.98.1 | SSUA7_0233 or SSUA7_0885 | -
(S)-dihydroorotate amidohydrolase | H2O + (S)-dihydroorotate ⇌ H(+) + N-carbamoyl-L-aspartate(2-) | intracellular | 3.5.2.3 | SSUA7_0879 | -
(S)-dihydroorotate:quinone oxidoreductase | orotate + a quinol ⇌ a quinone + (S)-dihydroorotate | intracellular | 1.3.5.2 | SSUA7_0233 or SSUA7_0885 | -
(S)-dihydroorotate:NAD+ oxidoreductase | H(+) + NADH(2-) + orotate ⇌ (S)-dihydroorotate + NAD(+) | intracellular | 1.3.1.14, 1.3.3.2, 1.3.99.11 | SSUA7_0233 or SSUA7_0885 | -
ATP:CDP phosphotransferase | H(+) + CDP + ATP ⇌ CTP(3-) + ADP | intracellular | 2.7.4.3, 2.7.4.6 | SSUA7_0779 | -
ATP:CMP phosphotransferase | CDP + ADP ⇌ ATP + CMP | intracellular | 2.7.4.14, 2.7.4.25, 2.7.4.3 | SSUA7_1120 | -
2',3'-Cyclic UMP 3'-nucleotidohydrolase | H2O + 2',3'-cyclic UMP ⇌ H(+) + 3'-UMP | intracellular | 3.1.4.16 | SSUA7_1910 | -
2',3'-Cyclic CMP 3'-nucleotidohydrolase | H2O + 2',3'-cyclic CMP ⇌ H(+) + 3'-CMP | intracellular | 3.1.4.16 | SSUA7_1910 | -

Subsystem: Pyrimidine metabolism